One subsystem of ML_bin_13_pep (JianfengLiu1/Biohydrogen_GEMs_iMeta), a genome-scale metabolic model of an organism or community that the file does not name: 55 reactions and 35 genes.
The model file names no subsystems; reactions are grouped by the subsystem or pathway that their identifiers have in BiGG, VMH, KEGG or MetaCyc, so a group may be only a fragment of its pathway.

1. 4-Hydroxy-L-threonine kinase, EC 2.7.1
   4-Hydroxy-L-threonine + ATP → ADP + H+ + O-Phospho-4-hydroxy-L-threonine  (cytosol)
   Rhea 28787, 28788; MetaNetX MNXR95023

2. Pyridoxine 5'-phosphate synthase
   1-deoxy-D-xylulose 5-phosphate + NAD+ + O-Phospho-4-hydroxy-L-threonine → CO2 + 2 H2O + H+ + NADH + Pyridoxine 5'-phosphate + Phosphate  (cytosol)
   Genes: ML_bin_13_GM000229
   MetaNetX MNXR102439

3. Pyridoxine 5'-phosphate oxidase, EC 1.4.3.5
   O2 + Pyridoxine 5'-phosphate → Hydrogen peroxide + Pyridoxal 5'-phosphate  (cytosol)
   Rhea 15149, 15150; KEGG R00278; MetaNetX MNXR102438

4. D-alanine transaminase
   D-Alanine + Pyridoxal 5'-phosphate → Pyridoxamine 5'-phosphate + Pyruvate  (cytosol)
   Genes: ML_bin_13_GM001992
   Rhea 28562, 28563; KEGG R01147; MetaNetX MNXR95697

5. 1-deoxy-D-xylulose 5-phosphate synthase, EC 2.2.1.7
   Glyceraldehyde 3-phosphate + H+ + Pyruvate → CO2 + 1-deoxy-D-xylulose 5-phosphate  (cytosol)
   Rhea 12605, 12606; KEGG R05636; MetaNetX MNXR97831

6. 1-deoxy-D-xylulose reductoisomerase, EC 1.1.1.267
   1-deoxy-D-xylulose 5-phosphate + H+ + NADPH → 2-C-methyl-D-erythritol 4-phosphate + NADP+  (cytosol)
   Genes: ML_bin_13_GM001261
   Rhea 13717, 13718; KEGG R05688; MetaNetX MNXR97830

7. 2-C-methyl-D-erythritol 4-phosphate cytidylyltransferase, EC 2.7.7.60
   2-C-methyl-D-erythritol 4-phosphate + CTP + H+ → 4-(cytidine 5'-diphospho)-2-C-methyl-D-erythritol + Diphosphate  (cytosol)
   Genes: ML_bin_13_GM001161
   Rhea 13429, 13430; KEGG R05633; MetaNetX MNXR96807

8. 4-(cytidine 5'-diphospho)-2-C-methyl-D-erythritol kinase, EC 2.7.1.148
   4-(cytidine 5'-diphospho)-2-C-methyl-D-erythritol + ATP → 2-phospho-4-(cytidine 5'-diphospho)-2-C-methyl-D-erythritol + ADP + H+  (cytosol)
   Genes: ML_bin_13_GM001846
   Rhea 18437, 18438; KEGG R05634; MetaNetX MNXR96558

9. 2-C-methyl-D-erythritol 2,4-cyclodiphosphate synthase, EC 4.6.1.12
   2-phospho-4-(cytidine 5'-diphospho)-2-C-methyl-D-erythritol → 2-C-methyl-D-erythritol 2,4-cyclodiphosphate + CMP  (cytosol)
   Genes: ML_bin_13_GM001162
   Rhea 23864, 23865; KEGG R05637; MetaNetX MNXR101424

10. 2C-methyl-D-erythritol 2,4 cyclodiphosphate dehydratase
   2-C-methyl-D-erythritol 2,4-cyclodiphosphate + NADH → 1-hydroxy-2-methyl-2-(E)-butenyl 4-diphosphate + H2O + NAD+  (cytosol)
   Genes: ML_bin_13_GM001263
   MetaNetX MNXR101448

11. 1-hydroxy-2-methyl-2-(E)-butenyl 4-diphosphate reductase (dmpp), EC 1.17.1.2
   1-hydroxy-2-methyl-2-(E)-butenyl 4-diphosphate + H+ + NADH → Dimethylallyl diphosphate + H2O + NAD+  (cytosol)
   Genes: ML_bin_13_GM000742
   MetaNetX MNXR97524

12. Dimethylallyltranstransferase, EC 2.5.1.1
   Dimethylallyl diphosphate + Isopentenyl diphosphate → Geranyl diphosphate + Diphosphate  (cytosol)
   Genes: ML_bin_13_GM000282
   Rhea 22408, 22409; KEGG R01658; MetaNetX MNXR97512

13. Geranyltranstransferase, EC 2.5.1.10
   Geranyl diphosphate + Isopentenyl diphosphate → Farnesyl diphosphate + Diphosphate  (cytosol)
   Genes: ML_bin_13_GM000282
   Rhea 19361, 19362; KEGG R02003; MetaNetX MNXR99634

14. Octaprenyl pyrophosphate synthase, EC 2.5.1.90
   Farnesyl diphosphate + 5 Isopentenyl diphosphate → All-trans-Octaprenyl diphosphate + 5 Diphosphate  (cytosol)
   Rhea 27798, 27799; KEGG R09248; MetaNetX MNXR102153

15. Undecaprenyl diphosphate synthase, EC 2.5.1.31
   Farnesyl diphosphate + 8 Isopentenyl diphosphate + H+ → 8 Diphosphate + Undecaprenyl diphosphate  (cytosol)
   Genes: ML_bin_13_GM001259
   MetaNetX MNXR105043

16. 1-hydroxy-2-methyl-2-(E)-butenyl 4-diphosphate reductase (ipdp), EC 1.17.1.2
   1-hydroxy-2-methyl-2-(E)-butenyl 4-diphosphate + H+ + NADH → H2O + Isopentenyl diphosphate + NAD+  (cytosol)
   Genes: ML_bin_13_GM000742
   MetaNetX MNXR100874

17. Thiazole phosphate synthesis
   ATP + L-Cysteine + 1-deoxy-D-xylulose 5-phosphate + L-Tyrosine → 4-Hydroxy-benzyl alcohol + 4-Methyl-5-(2-phosphoethyl)-thiazole + L-Alanine + AMP + CO2 + H2O + H+ + Diphosphate  (cytosol)
   Genes: ML_bin_13_GM001463
   MetaNetX MNXR104858

18. Thiamine-phosphate diphosphorylase, EC 2.5.1.3
   2-Methyl-4-amino-5-hydroxymethylpyrimidine diphosphate + 4-Methyl-5-(2-phosphoethyl)-thiazole + H+ → Diphosphate + Thiamin monophosphate  (cytosol)
   Genes: ML_bin_13_GM000648
   Rhea 22328, 22329; KEGG R03223; MetaNetX MNXR104908

19. Thiamine-phosphate kinase, EC 2.7.4.16
   ATP + Thiamin monophosphate → ADP + Thiamine diphosphate  (cytosol)
   Rhea 15913, 15914; KEGG R00617; MetaNetX MNXR104907

20. Thiamin pyrophosphatase, EC 3.6.1.-, 3.6.1.15
   H2O + Thiamine diphosphate → H+ + Phosphate + Thiamin monophosphate  (cytosol)
   Genes: ML_bin_13_GM000610 or ML_bin_13_GM001750
   Rhea 27998, 27999; KEGG R00615; MetaNetX MNXR104756

21. Alanine transaminase
   L-Alanine + Pyridoxal 5'-phosphate → Pyridoxamine 5'-phosphate + Pyruvate  (cytosol)
   Genes: ML_bin_13_GM001992
   Rhea 30023, 30024; MetaNetX MNXR95699

22. Biotin synthase (ala-L producing)
   L-Cysteine + Dethiobiotin ⇌ L-Alanine + Biotin + 2 H+  (cytosol)
   MetaNetX MNXR96341

23. Biotin synthase, EC 2.8.1.6
   Dethiobiotin + 2 Sulfur ⇌ Biotin + Hydrogen sulfide  (cytosol)
   Genes: ML_bin_13_GM001464
   MetaNetX MNXR138148

24. Adenosyl cobinamide kinase, EC 2.7.1.156
   Adenosyl cobinamide + ATP → Adenosyl cobinamide phosphate + ADP + H+  (cytosol)
   Genes: ML_bin_13_GM001826
   KEGG R05221; MetaNetX MNXR95465

25. S-adenosylmethione:2-demethylmenaquinone methyltransferase
   2-Demethylmenaquinone 8 + S-Adenosyl-L-methionine → S-Adenosyl-L-homocysteine + H+ + Menaquinone 8  (cytosol)
   MetaNetX MNXR95823

26. L-aspartate oxidase
   L-Aspartate + Menaquinone 8 → H+ + Iminoaspartate + Menaquinol 8  (cytosol)
   Genes: ML_bin_13_GM001759
   Rhea 29191, 29192; MetaNetX MNXR96092

27. Quinolinate synthase, EC 2.5.1.72
   Dihydroxyacetone phosphate + Iminoaspartate → 2 H2O + Phosphate + Quinolinate  (cytosol)
   Genes: ML_bin_13_GM001233
   Rhea 25888, 25889; KEGG R04292; MetaNetX MNXR103400

28. Nicotinate-nucleotide diphosphorylase (carboxylating), EC 2.4.2.19
   2 H+ + 5-Phospho-alpha-D-ribose 1-diphosphate + Quinolinate → CO2 + Nicotinate D-ribonucleotide + Diphosphate  (cytosol)
   Genes: ML_bin_13_GM001758
   Rhea 12733, 12734; KEGG R03348; MetaNetX MNXR101980

29. L-aspartate oxidase
   L-Aspartate + Ubiquinone-8 → H+ + Iminoaspartate + Ubiquinol-8  (cytosol)
   Genes: ML_bin_13_GM001759
   Rhea 28683, 28684; MetaNetX MNXR96091

30. L-aspartate oxidase, EC 1.5.99
   L-Aspartate + Fumarate → H+ + Iminoaspartate + Succinate  (cytosol)
   Genes: ML_bin_13_GM001759
   Rhea 30043, 30044; MetaNetX MNXR96093

31. L-aspartate oxidase, EC 1.4.3.16
   L-Aspartate + O2 → Hydrogen peroxide + H+ + Iminoaspartate  (cytosol)
   Genes: ML_bin_13_GM001759
   Rhea 25876, 25877; KEGG R00481; MetaNetX MNXR96094

32. Dihydrofolate reductase, EC 1.5.1.3
   7,8-Dihydrofolate + H+ + NADPH ⇌ NADP+ + 5,6,7,8-Tetrahydrofolate  (cytosol)
   Genes: ML_bin_13_GM001539
   Rhea 15009, 15010; KEGG R00939; MetaNetX MNXR97401

33. MNXR18583
   Reduced FMN + NADH + O2 ⇌ H+ + Barbiturate + 5,6-Dimethylbenzimidazole + D-Erythrose 4-phosphate + H2O + NAD+  (cytosol)

34. GDP diphosphokinase, EC 2.7.6.5
   ATP + GDP → AMP + H+ + Guanosine 3',5'-bis(diphosphate)  (cytosol)
   Genes: ML_bin_13_GM001893
   Rhea 28098, 28099; MetaNetX MNXR100088

35. Guanosine-3',5'-bis(diphosphate) 3'-diphosphatase, EC 3.1.7.2
   H2O + Guanosine 3',5'-bis(diphosphate) → GDP + Diphosphate  (cytosol)
   Genes: ML_bin_13_GM001372 or ML_bin_13_GM001893
   Rhea 14253, 14254; KEGG R00336; MetaNetX MNXR103109

36. GTP diphosphokinase, EC 2.7.6.5
   ATP + GTP → AMP + Guanosine 3'-diphosphate 5'-triphosphate + H+  (cytosol)
   Genes: ML_bin_13_GM001893
   Rhea 22088, 22089; KEGG R00429; MetaNetX MNXR100457

37. Guanosine 3'-diphosphate 5'-triphosphate 3'-diphosphatase, EC 3.1.7.2
   Guanosine 3'-diphosphate 5'-triphosphate + H2O → GTP + Diphosphate  (cytosol)
   Genes: ML_bin_13_GM001372
   Rhea 33055, 33056; MetaNetX MNXR100094

38. Hydroxyethylthiazole kinase, EC 2.7.1.50
   4-Methyl-5-(2-hydroxyethyl)-thiazole + ATP → 4-Methyl-5-(2-phosphoethyl)-thiazole + ADP + H+  (cytosol)
   Genes: ML_bin_13_GM000649 or ML_bin_13_GM001463
   Rhea 24212, 24213; KEGG R04448; MetaNetX MNXR100611

39. Lipoyl-adenylate protein ligase
   Lipoyl-AMP → AMP + Lipoate (protein bound)  (cytosol)
   Genes: ML_bin_13_GM001000
   MetaNetX MNXR101080

40. 3-methyl-2-oxobutanoate hydroxymethyltransferase, EC 2.1.2.11
   3-Methyl-2-oxobutanoate + H2O + 5,10-Methylenetetrahydrofolate → 2-Dehydropantoate + 5,6,7,8-Tetrahydrofolate  (cytosol)
   Rhea 11824, 11825; KEGG R01226; MetaNetX MNXR101702

41. 2-dehydropantoate 2-reductase, EC 1.1.1.169
   2-Dehydropantoate + H+ + NADPH → NADP+ + (R)-Pantoate  (cytosol)
   Genes: ML_bin_13_GM001921
   Rhea 16233, 16234; KEGG R02472; MetaNetX MNXR97779

42. Pantothenate synthase, EC 6.3.2.1
   Beta-Alanine + ATP + (R)-Pantoate → AMP + H+ + (R)-Pantothenate + Diphosphate  (cytosol)
   Rhea 10912, 10913; KEGG R02473; MetaNetX MNXR102345

43. Pantothenate kinase, EC 2.7.1.33
   ATP + (R)-Pantothenate → D-4'-Phosphopantothenate + ADP + H+  (cytosol)
   Genes: ML_bin_13_GM001677
   Rhea 16373, 16374; KEGG R03018; MetaNetX MNXR103050

44. Phosphopantothenate-cysteine ligase, EC 6.3.2.5
   D-4'-Phosphopantothenate + CTP + L-Cysteine → N-((R)-4-Phosphopantothenoyl)-L-cysteine + CMP + H+ + Diphosphate  (cytosol)
   Genes: ML_bin_13_GM001378
   Rhea 19397, 19398; KEGG R04231; MetaNetX MNXR103119

45. Phosphopantothenoylcysteine decarboxylase, EC 4.1.1.36
   N-((R)-4-Phosphopantothenoyl)-L-cysteine + H+ → CO2 + Pantetheine 4'-phosphate  (cytosol)
   Genes: ML_bin_13_GM001378
   Rhea 16793, 16794; KEGG R03269; MetaNetX MNXR103098

46. Pantetheine-phosphate adenylyltransferase, EC 2.7.7.3
   ATP + H+ + Pantetheine 4'-phosphate → Dephospho-CoA + Diphosphate  (cytosol)
   Genes: ML_bin_13_GM001063
   Rhea 19801, 19802; KEGG R03035; MetaNetX MNXR95892

47. NAD diphosphatase, EC 3.6.1.22, 3.6.1.9
   H2O + NAD+ → AMP + 2 H+ + NMN  (cytosol)
   Genes: ML_bin_13_GM001521 or ML_bin_13_GM001541
   Rhea 11800, 11801; KEGG R00103; MetaNetX MNXR101861

48. Nicotinamide-nucleotide adenylyltransferase, EC 2.7.7.1, 2.7.7.18
   ATP + H+ + NMN → NAD+ + Diphosphate  (cytosol)
   Genes: ML_bin_13_GM001297
   Rhea 21360, 21361; KEGG R00137; MetaNetX MNXR95841

49. Nicotinamide-nucleotide amidase, EC 3.5.1.42
   H2O + NMN → Ammonium + Nicotinate D-ribonucleotide  (cytosol)
   Genes: ML_bin_13_GM001318
   Rhea 12400, 12401; KEGG R02322; MetaNetX MNXR101969

50. NAD synthase (nh3), EC 6.3.1.5, 6.3.5.1
   ATP + Deamino-NAD+ + Ammonium → AMP + H+ + NAD+ + Diphosphate  (cytosol)
   Genes: ML_bin_13_GM001995
   Rhea 21188, 21189; KEGG R00189; MetaNetX MNXR101897

51. Nicotinamidase, EC 3.5.1.19
   H2O + Nicotinamide → Nicotinate + Ammonium  (cytosol)
   Genes: ML_bin_13_GM001470
   Rhea 14545, 14546; KEGG R01268; MetaNetX MNXR101977

52. Naphthoate synthase, EC 4.1.3.36
   O-Succinylbenzoyl-CoA → CoA + 1,4-Dihydroxy-2-naphthoate  (cytosol)
   Rhea 15525, 15526; KEGG R04150; MetaNetX MNXR102012

53. Phosphomethylpyrimidine kinase, EC 2.7.4.7
   4-Amino-2-methyl-5-phosphomethylpyrimidine + ATP → 2-Methyl-4-amino-5-hydroxymethylpyrimidine diphosphate + ADP  (cytosol)
   MetaNetX MNXR143305

54. Riboflavin kinase, EC 2.7.1.26
   ATP + Riboflavin C17H20N4O6 → ADP + FMN C17H19N4O9P + H+  (cytosol)
   Genes: ML_bin_13_GM001070
   Rhea 14357, 14358; KEGG R00549; MetaNetX MNXR103429

55. FMN adenylyltransferase, EC 2.7.7.2
   ATP + FMN C17H19N4O9P + H+ → FAD + Diphosphate  (cytosol)
   Genes: ML_bin_13_GM001070
   Rhea 17237, 17238; KEGG R00161; MetaNetX MNXR95501

Genes: ML_bin_13_GM001826, ML_bin_13_GM001992, ML_bin_13_GM001759, ML_bin_13_GM001464, ML_bin_13_GM001846, ML_bin_13_GM001539, ML_bin_13_GM000282, ML_bin_13_GM000742, ML_bin_13_GM001921, ML_bin_13_GM001261, ML_bin_13_GM001070, ML_bin_13_GM001893, ML_bin_13_GM001372, ML_bin_13_GM000649, ML_bin_13_GM001463, ML_bin_13_GM001000, ML_bin_13_GM001263, ML_bin_13_GM001162, ML_bin_13_GM001161, ML_bin_13_GM001521, ML_bin_13_GM001541, ML_bin_13_GM001995, ML_bin_13_GM001297, ML_bin_13_GM001318, ML_bin_13_GM001470, ML_bin_13_GM001758, ML_bin_13_GM000229, ML_bin_13_GM001677, ML_bin_13_GM001378, ML_bin_13_GM001063, ML_bin_13_GM001233, ML_bin_13_GM000610, ML_bin_13_GM001750, ML_bin_13_GM000648, ML_bin_13_GM001259

Subsystem: Cofactor and Prosthetic Group Biosynthesis